One subsystem of Th1_Cell_SpecificModel (HelikarLab/COMO), a genome-scale metabolic model of Homo sapiens: 6 reactions and 1 gene.

- 6,7-Dihydrobiopterin + H+ + NADH => NAD+ + 5,6,7,8-Tetrahydrobiopterin in the cytoplasm. 6, 7-Dihydropteridine Reductase (EC 1.5.1.34), encoded by QDPR.
- 5-Methyltetrahydrofolate + 6,7-Dihydrobiopterin => H+ + 5,10-Methylenetetrahydrofolate + 5,6,7,8-Tetrahydrobiopterin in the cytoplasm. 6, 7-Dihydropteridine Reduction (EC 3.5.2.3), no gene assigned.
- 6,7-Dihydrobiopterin + H+ + NADPH => NADP+ + 5,6,7,8-Tetrahydrobiopterin in the cytoplasm. NADPH:6, 7-Dihydropteridine Oxidoreductase Ec:1.5.1.34, encoded by QDPR.
- 4A-Hydroxytetrahydrobiopterin <=> Quinonoid Dihydrobiopterin + H2O in the cytoplasm. 4A-Hydroxytetrahydrobiopterin Dehydratase (EC 4.2.1.96), no gene assigned.
- O2-4A-Cyclic-Tetrahydrobiopterin <=> Quinonoid Dihydrobiopterin in the cytoplasm. RE2660 (EC 3.2.1.31), no gene assigned.
- 4A-Hydroxytetrahydrobiopterin <=> O2-4A-Cyclic-Tetrahydrobiopterin + H2O in the cytoplasm. 4A-Hydroxytetrahydrobiopterin Dehydratase (EC 4.2.1.96), no gene assigned.

Subsystem: Tetrahydrobiopterin metabolism